A KEGG organism pathway
Organism: Escherichia coli O103:H2 12009 (EHEC) (Prokaryotes > Bacteria > Enterobacteria > Escherichia)
Derived from the reference map by orthology, which does not show that the pathway is active here.

## Genes
- mfd (ECO103_1159): transcription-repair coupling factor Mfd [K03723; EC 5.6.2.4]
- uvrA (ECO103_4808): excinuclease UvrABC subunit UvrA [K03701]
- uvrB (ECO103_0814): excinuclease UvrABC subunit UvrB [K03702]
- uvrC (ECO103_2169): excinuclease UvrABC, endonuclease subunit UvrC [K03703]
- uvrD (ECO103_4351): DNA-dependent ATPase I and helicase II UvrD [K03657; EC 5.6.2.4]
- polA (ECO103_4307): DNA polymerase I [K02335; EC 2.7.7.7]
- ligA (ECO103_2930): DNA ligase LigA, NAD(+)-dependent [K01972; EC 6.5.1.2]
- ligB (ECO103_4511): DNA ligase LigB, NAD(+)-dependent [K01972; EC 6.5.1.2]

This pathway is Nucleotide excision repair - Escherichia coli O103:H2 12009 (EHEC).
KEGG pathway eoh03420
Class: Genetic Information Processing > Replication and repair

Nucleotide excision repair (NER) is a mechanism to recognize and repair bulky DNA damage caused by compounds, environmental carcinogens, and exposure to UV-light. In humans hereditary defects in the NER pathway are linked to at least three diseases: xeroderma pigmentosum (XP), Cockayne syndrome (CS), and trichothiodystrophy (TTD). The repair of damaged DNA involves at least 30 polypeptides within two different sub-pathways of NER known as transcription-coupled repair (TCR-NER) and global genome repair (GGR-NER). TCR refers to the expedited repair of lesions located in the actively transcribed strand of genes by RNA polymerase II (RNAP II). In GGR-NER the first step of damage recognition involves XPC-hHR23B complex together with XPE complex (in prokaryotes, uvrAB complex). The following steps of GGR-NER and TCR-NER are similar.
